Swainston2016 - Reconstruction of human metabolic network (Recon 2.2) (WalhoutLab/eFPA): Fatty acid oxidation (part 4 of 6)
Organism: an organism or community that the file does not name
809 reactions and 87 genes.

422. Palmitoyl-CoA:oxygen 2-oxidoreductase Fatty acid metabolism EC:1.3.3.6 EC:1.3.99.3 (r0310)
   palmitoyl-CoA(4-) + coenzyme Q10 -> (E)-hexadec-2-enoyl-CoA(4-) + ubiquinol-10  (mitochondrion)
   Genes: HGNC:119 or HGNC:121 or HGNC:88 or HGNC:89 or HGNC:92

423. trans-Hexadec-2-enoyl-CoA reductase Fatty acid elongation in mitochondria EC:1.3.1.38 (r0309)
   H+ + (E)-hexadec-2-enoyl-CoA(4-) + NADPH(4-) -> NADP(3-) + palmitoyl-CoA(4-)  (mitochondrion)
   Genes: HGNC:19691

424. fatty acid beta oxidation(C16-->C16OH)m (FAOXC16C16OHm)
   FAD + H2O + palmitoyl-CoA(4-) -> (S)-3-hydroxypalmitoyl-CoA(4-) + FADH2(2-)  (mitochondrion)
   Genes: HGNC:4801 and HGNC:92

425. (S)-3-Hydroxyhexadecanoyl-CoA:NAD+ oxidoreductase Fatty acid elongation in mitochondria / Fatty acid metabolism EC:1.1.1.211 EC:1.1.1.35 (r0714)
   (S)-3-hydroxypalmitoyl-CoA(4-) + NAD(1-) -> 3-oxopalmitoyl-CoA(4-) + H+ + NADH(2-)  (mitochondrion)
   Genes: HGNC:3247 and HGNC:4799 and HGNC:4801

426. myristoyl-CoA:acetylCoA C-myristoyltransferase Fatty acid elongation in mitochondria / Fatty acid metabolism EC:2.3.1.16 (r0653)
   3-oxopalmitoyl-CoA(4-) + coenzyme A(4-) -> acetyl-CoA(4-) + myristoyl-CoA(4-)  (mitochondrion)
   Genes: (HGNC:4803 and HGNC:82) or (HGNC:4803 and HGNC:83)

427. transport of 3-hydroxyhexadecanoylcoa from mitochondria into the cytosol (HDECAACBP)
   (S)-3-hydroxypalmitoyl-CoA(4-) [mitochondrion] <-> (S)-3-hydroxypalmitoyl-CoA(4-) [cytoplasm]
   Genes: HGNC:2690
   Note: NOTES: acyl coA binding protein is localized in cytosol, nucelus, golgi, E.R., mitochondrial inter memebrane space. In mitochondria its released when the integrity of the organelle is compromised. It has wide role in lipid metabolism, also acts as a coA transporter between different cellular compartments. can transport accumulated acyl coAs from cutosol into mitochondria for beta oxidation or into cytosol for either transport into other compartemnts or for elliciting signalling cascades.

428. fatty acid beta oxidation(C16:1-->C14:1)m (FAOXC161C141m)
   coenzyme A(4-) + FAD + H2O + (E)-hexadec-2-enoyl-CoA(4-) + NAD(1-) -> acetyl-CoA(4-) + FADH2(2-) + H+ + NADH(2-) + 7-tetradecenoylcoa  (mitochondrion)
   Genes: HGNC:4801 and HGNC:4803 and HGNC:92
   Note: NOTES: mitochondrial beta oxidation

429. fatty acid beta oxidation(C14:1-->C12:1)m (FAOXC141C121m)
   coenzyme A(4-) + FAD + H2O + NAD(1-) + 7-tetradecenoylcoa -> acetyl-CoA(4-) + 5-dodecenoylcoa + FADH2(2-) + H+ + NADH(2-)  (mitochondrion)
   Genes: HGNC:4801 and HGNC:4803 and HGNC:92
   Note: NOTES: mitochondrial beta oxidation

430. fatty acid beta oxidation(C12:1-->C10:1)m (FAOXC121C101m)
   coenzyme A(4-) + 5-dodecenoylcoa + FAD + H2O + NAD(1-) -> acetyl-CoA(4-) + trans-dec-3-enoyl-CoA(4-) + FADH2(2-) + H+ + NADH(2-)  (mitochondrion)
   Genes: HGNC:3151 and HGNC:4799 and HGNC:83 and HGNC:89
   Note: NOTES: mitochondrial beta oxidation

431. fatty acid beta oxidation(C14:1-->C14:1OH)m (FAOXC141C141OHm)
   FAD + H2O + 7-tetradecenoylcoa -> 3-hydroxy tetradecenoyl-7-coa + FADH2(2-)  (mitochondrion)
   Genes: HGNC:4801 and HGNC:92

432. transport of 3-hydroxytetradecenoyl coa from mitochondria into cytosol (C141ACBP)
   3-hydroxy tetradecenoyl-7-coa [mitochondrion] <-> 3-hydroxy tetradecenoyl-7-coa [cytoplasm]
   Genes: HGNC:2690
   Note: NOTES: acyl coA binding protein is localized in cytosol, nucelus, golgi, E.R., mitochondrial inter memebrane space. In mitochondria its released when the integrity of the organelle is compromised. It has wide role in lipid metabolism, also acts as a coA transporter between different cellular compartments. can transport accumulated acyl coAs from cutosol into mitochondria for beta oxidation or into cytosol for either transport into other compartemnts or for elliciting signalling cascades.

433. production of 3-hydroxyhexadecenoylcoA (FAOXC161C161OHm)
   FAD + H2O + (E)-hexadec-2-enoyl-CoA(4-) -> 3-hydroxyhexadecenoylcoa + FADH2(2-)  (mitochondrion)
   Genes: HGNC:4801 and HGNC:92

434. transport of 3-hydroxyhexadecenoylcoa from mitochondria into the cytosol (HDECEACBP)
   3-hydroxyhexadecenoylcoa [mitochondrion] <-> 3-hydroxyhexadecenoylcoa [cytoplasm]
   Genes: HGNC:2690
   Note: NOTES: acyl coA binding protein is localized in cytosol, nucelus, golgi, E.R., mitochondrial inter memebrane space. In mitochondria its released when the integrity of the organelle is compromised. It has wide role in lipid metabolism, also acts as a coA transporter between different cellular compartments. can transport accumulated acyl coAs from cutosol into mitochondria for beta oxidation or into cytosol for either transport into other compartemnts or for elliciting signalling cascades.

435. fatty acid beta oxidation(C18-->C18OH)m (FAOXC18C18OHm)
   FAD + H2O + stearoyl-CoA(4-) -> (S)-3-Hydroxyoctadecanoyl-CoA + FADH2(2-)  (mitochondrion)
   Genes: HGNC:4801 and HGNC:92
   Evidence: PMID 11751554
   Note: NOTES: PMID: 11751554

436. transport of (S)-3-Hydroxyoctadecanoyl-CoA from mitochondria into the cytosol (HOCDACBP)
   (S)-3-Hydroxyoctadecanoyl-CoA [mitochondrion] <-> (S)-3-Hydroxyoctadecanoyl-CoA [cytoplasm]
   Genes: HGNC:2690
   Note: NOTES: acyl coA binding protein is localized in cytosol, nucelus, golgi, E.R., mitochondrial inter memebrane space. In mitochondria its released when the integrity of the organelle is compromised. It has wide role in lipid metabolism, also acts as a coA transporter between different cellular compartments. can transport accumulated acyl coAs from cutosol into mitochondria for beta oxidation or into cytosol for either transport into other compartemnts or for elliciting signalling cascades.

437. fatty acid beta oxidation(C18:1-->C16:1)m (FAOXC181C161m)
   coenzyme A(4-) + FAD + H2O + NAD(1-) + (11E)-octadecenoyl-CoA(4-) -> acetyl-CoA(4-) + FADH2(2-) + H+ + (E)-hexadec-2-enoyl-CoA(4-) + NADH(2-)  (mitochondrion)
   Genes: HGNC:4801 and HGNC:4803 and HGNC:92
   Note: NOTES: mitochondrial beta oxidation

438. transport of Octadecenoyl-CoA into mitochondrial matrix (OCTDECCACT)
   octadecenoyl carnitine (hypothetical, position of double bond unknown) [cytoplasm] <-> octadecenoyl carnitine (hypothetical, position of double bond unknown) [mitochondrion]
   Genes: HGNC:1421

439. transport of 11-octadecenoyl carnitine into the mitochondrial matrix (OCD11CRNCACT)
   11Z-Octadecenylcarnitine [cytoplasm] <-> 11Z-Octadecenylcarnitine [mitochondrion]

440. transport of isovaleryl carnitine into the extra cellular space (IVCRNe)
   isovaleryl carnitine [cytoplasm] -> isovaleryl carnitine [extracellular space]
   Note: NOTES: elevated in beta kto thiolase deficiency, SCAD

441. trnasport of tetradecadienoyl carnitine into extra cellular space (TETDEC2CRNe)
   tetradecadienoyl carnitine [cytoplasm] -> tetradecadienoyl carnitine [extracellular space]
   Note: NOTES: elevated in VLCAD

442. transport of tetradecenoyl carnitine into extra cellular space (TETDECE1CRNe)
   tetradecenoyl carnitine [cytoplasm] -> tetradecenoyl carnitine [extracellular space]
   Note: NOTES: elevated in VLCAD

443. transport of dodecenoyl carnitine into extra cellular space (DDECE1CRNe)
   dodecenoyl carnitine [cytoplasm] -> dodecenoyl carnitine [extracellular space]
   Note: NOTES: abnormal in carnitine uptake defect.

444. transport of lauroyl carnitine into extra cellular space (DDECCRNe)
   O-lauroyl-L-carnitine [cytoplasm] -> O-lauroyl-L-carnitine [extracellular space]
   Note: NOTES: biomarker for VLCAD is C14:1/C12 ratio in blood. Mitochondrial origin has been assumed. Abnormal concentration in multiple acyl coa dehydrogenase deficiency, carnitine uptake defect and glutaric aciduria-2.

445. trnasport of decadienoyl carnitine into the extra cellular space (DECDICRNe)
   decadienoyl carnitine [cytoplasm] -> decadienoyl carnitine [extracellular space]
   Note: NOTES: blood levels measured for evaluating carnitine nutritional status and  fatty acid and organic acid disorders

446. transport into the mitochondria (carnitine) (NRVNCCRNt)
   Nervonyl carnitine [cytoplasm] -> Nervonyl carnitine [mitochondrion]
   Genes: HGNC:1421

447. carnitine transferase (NRVNCCPT2)
   coenzyme A(4-) + Nervonyl carnitine -> (R)-carnitine + (15Z)-tetracosenoyl-CoA(4-)  (mitochondrion)
   Genes: HGNC:2330

448. transport into the mitochondria (carnitine) (LGNCCRNt)
   lignoceryl carnitine [cytoplasm] -> lignoceryl carnitine [mitochondrion]
   Genes: HGNC:1421

449. transport into the mitochondria (carnitine) (LGNCCPT2)
   coenzyme A(4-) + lignoceryl carnitine -> (R)-carnitine + tetracosanoyl-CoA(4-)  (mitochondrion)
   Genes: HGNC:2330

450. C161 transport into the mitochondria (C161CRN2t)
   trans-Hexadec-2-enoyl carnitine [cytoplasm] -> trans-Hexadec-2-enoyl carnitine [mitochondrion]
   Genes: HGNC:1421

451. C161 transport into the mitochondria (C161CPT22), EC 2.3.1.21
   coenzyme A(4-) + trans-Hexadec-2-enoyl carnitine -> (R)-carnitine + (E)-hexadec-2-enoyl-CoA(4-)  (mitochondrion)
   Genes: HGNC:2330

452. RE3151 (RE3151C)
   arachidonoyl-CoA(4-) + H+ + malonyl-CoA(5-) -> 3-oxo-docosa-7,10,13,16-all-cis-tetraenoyl-CoA + CO2 + coenzyme A(4-)  (cytoplasm)
   Genes: HGNC:14415 or HGNC:14416 or HGNC:15829 or HGNC:21308

453. RE3152 (RE3152C)
   3-oxo-docosa-7,10,13,16-all-cis-tetraenoyl-CoA + H+ + NADPH(4-) <-> 3(S)-hydroxy-docosa-7,10,13,16-all-cis-tetraenoyl-CoA + NADP(3-)  (cytoplasm)

454. RE3153 (RE3153C)
   3(S)-hydroxy-docosa-7,10,13,16-all-cis-tetraenoyl-CoA <-> 2E,7Z,10Z,13Z,16Z-docosapentaenoyl-CoA + H2O  (cytoplasm)

455. RE3104 (RE3104C)
   trans-2-cis,cis,cis-8,11,14-eicosatetraenoyl-CoA + H+ + NADPH(4-) <-> all-cis-icosa-8,11,14-trienoyl-CoA + NADP(3-)  (cytoplasm)

456. RE3165 (RE3165C)
   all-cis-icosa-8,11,14-trienoyl-CoA + H+ + malonyl-CoA(5-) -> 3-oxo-docosa-cis,cis,cis-10,13,16-trienoyl-CoA + CO2 + coenzyme A(4-)  (cytoplasm)
   Genes: HGNC:14415 or HGNC:14416 or HGNC:15829 or HGNC:21308

457. RE3166 (RE3166C)
   3-oxo-docosa-cis,cis,cis-10,13,16-trienoyl-CoA + H+ + NADPH(4-) <-> 3(S)-hydroxy-10,13,16-all-cis-docosatrienoyl-CoA + NADP(3-)  (cytoplasm)

458. RE3167 (RE3167C)
   3(S)-hydroxy-10,13,16-all-cis-docosatrienoyl-CoA <-> trans,cis,cis,cis-2,10,13,16-docosatetraenoyl-CoA + H2O  (cytoplasm)

459. RE3168 (RE3168C)
   trans,cis,cis,cis-2,10,13,16-docosatetraenoyl-CoA + H+ + NADPH(4-) <-> cis,cis,cis-10,13,16-docosatrienoyl-CoA + NADP(3-)  (cytoplasm)

460. RE3106 (RE3106C)
   eicosa-2E,8Z,11Z,14Z,17Z-pentaenoyl-CoA + H+ + NADPH(4-) <-> (8Z,11Z,14Z,17Z)-icosatetraenoyl-CoA(4-) + NADP(3-)  (cytoplasm)

461. RE3170 (RE3170C)
   (8Z,11Z,14Z,17Z)-icosatetraenoyl-CoA(4-) + H+ + malonyl-CoA(5-) -> 3-oxo-docosa-10,13,16,19-all-cis-tetraenoyl-CoA + CO2 + coenzyme A(4-)  (cytoplasm)
   Genes: HGNC:14415 or HGNC:14416 or HGNC:15829 or HGNC:21308

462. RE3171 (RE3171C)
   3-oxo-docosa-10,13,16,19-all-cis-tetraenoyl-CoA + H+ + NADPH(4-) <-> 3(S)-hydroxy-docosa-10,13,16,19-all-cis-tetraenoyl-CoA + NADP(3-)  (cytoplasm)

463. RE3172 (RE3172C)
   3(S)-hydroxy-docosa-10,13,16,19-all-cis-tetraenoyl-CoA <-> trans,cis,cis,cis,cis-2,10,13,16,19-docosapentaenoyl-CoA + H2O  (cytoplasm)

464. RE3169 (RE3169C)
   trans,cis,cis,cis,cis-2,10,13,16,19-docosapentaenoyl-CoA + H+ + NADPH(4-) <-> all-cis-10,13,16,19-docosatetraenoyl-CoA + NADP(3-)  (cytoplasm)

465. RE3174 (RE3174C)
   all-cis-10,13,16,19-docosatetraenoyl-CoA + H+ + malonyl-CoA(5-) -> 3-oxo-tetracosa-12,15,18,21-all-cis-tetraenoyl-CoA + CO2 + coenzyme A(4-)  (cytoplasm)
   Genes: HGNC:14415 or HGNC:14416 or HGNC:15829 or HGNC:21308

466. RE3175 (RE3175C)
   3-oxo-tetracosa-12,15,18,21-all-cis-tetraenoyl-CoA + H+ + NADPH(4-) <-> 3(S)-hydroxy-tetracosa-12,15,18,21-all-cis-tetraenoyl-CoA + NADP(3-)  (cytoplasm)

467. RE3154 (RE3154C)
   3-oxo-tetracosa-9,12,15,18-all-cis-tetraenoyl-CoA + H+ + NADPH(4-) <-> 3(S)-hydroxy-tetracosa-12,15,18,21-all-cis-tetraenoyl-CoA + NADP(3-)  (cytoplasm)

468. RE3155 (RE3155C)
   3(S)-hydroxy-tetracosa-12,15,18,21-all-cis-tetraenoyl-CoA <-> 2-trans-9,12,15,18-all-cis-tetracosapentaenoyl-CoA + H2O  (cytoplasm)

469. RE3150 (RE3150C)
   2-trans-9,12,15,18-all-cis-tetracosapentaenoyl-CoA + H+ + NADPH(4-) <-> tetracosa-9,12,15,18-all-cis-tetraenoyl-CoA + NADP(3-)  (cytoplasm)

470. RE3112 (RE3112C)
   3-keto-eicosa-8,11,14,17-all-cis-tetraenoyl-CoA + H+ + NADPH(4-) <-> 3(S)-hydroxy-all-cis-8,11,14,17-eicosatetraenoyl-CoA + NADP(3-)  (cytoplasm)

471. RE3113 (RE3113C)
   3(S)-hydroxy-all-cis-8,11,14,17-eicosatetraenoyl-CoA <-> eicosa-2E,8Z,11Z,14Z,17Z-pentaenoyl-CoA + H2O  (cytoplasm)

472. RE3119 (RE3119C)
   2-trans-7,10,13,16,19-all-cis-docosahexaenoyl-CoA + H+ + NADPH(4-) <-> (7Z,10Z,13Z,16Z,19Z)-docosapentaenoyl-CoA(4-) + NADP(3-)  (cytoplasm)

473. RE3124 (RE3124C)
   (7Z,10Z,13Z,16Z,19Z)-docosapentaenoyl-CoA(4-) + H+ + malonyl-CoA(5-) -> 3-oxo-all-cis-6,9,12,15,18-tetracosapentaenoyl-CoA + CO2 + coenzyme A(4-)  (cytoplasm)
   Genes: HGNC:14415 or HGNC:14416 or HGNC:15829 or HGNC:21308

474. RE3125 (RE3125C)
   3-oxo-all-cis-6,9,12,15,18-tetracosapentaenoyl-CoA + H+ + NADPH(4-) <-> 3(S)-hydroxy-tetracosa-9,12,15,18,21-all-cis-pentaenoyl-CoA + NADP(3-)  (cytoplasm)

475. RE3126 (RE3126C)
   3(S)-hydroxy-tetracosa-9,12,15,18,21-all-cis-pentaenoyl-CoA <-> 2-trans-9,12,15,18,21-all-cis-tetracosahexaenoyl-CoA + H2O  (cytoplasm)

476. RE3123 (RE3123C)
   2-trans-9,12,15,18,21-all-cis-tetracosahexaenoyl-CoA + H+ + NADPH(4-) <-> tetracosa-9,12,15,18,21-all-cis-pentaenoyl-CoA + NADP(3-)  (cytoplasm)

477. RE3121 (RE3121C)
   3-oxo-docosa-7,10,13,16,19-all-cis-pentaenoyl-CoA + H+ + NADPH(4-) <-> 3(S)-hydroxy-docosa-7,10,13,16,19-all-cis-pentaenoyl-CoA + NADP(3-)  (cytoplasm)

478. RE3122 (RE3122C)
   3(S)-hydroxy-docosa-7,10,13,16,19-all-cis-pentaenoyl-CoA <-> 2-trans-7,10,13,16,19-all-cis-docosahexaenoyl-CoA + H2O  (cytoplasm)

479. RE3147 (RE3147C)
   docosahexaenoyl-CoA(4-) + H+ + NADPH(4-) <-> Adrenoyl-CoA + NADP(3-)  (cytoplasm)

480. RE3148 (RE3148C)
   Adrenoyl-CoA + H+ + malonyl-CoA(5-) -> 3-oxo-all-cis-6,9,12,15,18-tetracosapentaenoyl-CoA + CO2 + coenzyme A(4-)  (cytoplasm)
   Genes: HGNC:14415 or HGNC:14416 or HGNC:15829 or HGNC:21308

481. RE3162 (RE3162C)
   3-oxoeicosa-cis,cis-11,14-dienoyl-CoA + H+ + NADPH(4-) <-> (3S)-hydroxy-eicosa-cis,cis-11,14-dienoyl-CoA + NADP(3-)  (cytoplasm)

482. RE3163 (RE3163C)
   (3S)-hydroxy-eicosa-cis,cis-11,14-dienoyl-CoA <-> trans,cis,cis-2,11,14-eicosatrienoyl-CoA + H2O  (cytoplasm)

483. RE3164 (RE3164C)
   trans,cis,cis-2,11,14-eicosatrienoyl-CoA + H+ + NADPH(4-) <-> cis,cis-11,14-eicosadienoyl-CoA + NADP(3-)  (cytoplasm)

484. RE3173 (RE3173C)
   trans,cis,cis,cis,cis-2,12,15,18,21-tetracosapentaenoyl-CoA + H+ + NADPH(4-) <-> all-cis-12,15,18,21-tetracosatetraenoyl-CoA + NADP(3-)  (cytoplasm)

485. RE3176 (RE3176C)
   3(S)-hydroxy-tetracosa-12,15,18,21-all-cis-tetraenoyl-CoA <-> trans,cis,cis,cis,cis-2,12,15,18,21-tetracosapentaenoyl-CoA + H2O  (cytoplasm)

486. fatty-acid--CoA ligase (butanoate, n-C4:0), mitochondrial (FACOAL40im), EC 6.2.1.2
   ATP(4-) + butyrate + coenzyme A(4-) -> AMP(2-) + butyryl-CoA(4-) + diphosphate(3-)  (mitochondrion)
   Genes: HGNC:18049
   Note: NOTES: JLR changed EC from 6.2.1.3 (long chain fatty-acyl CoA ligase) to 6.2.1.2 (butyrate-CoA ligase) - NCD

487. Malonyl-CoA-ACP transacylase, mitochondrial (MCOATAm), EC 2.3.1.39
   acyl-carrier protein + H+ + malonyl-CoA(5-) <-> coenzyme A(4-) + carboxyacetyl-[acyl-carrier protein]  (mitochondrion)
   Genes: HGNC:29622

488. carnitine transferase (TETPENT6CPT2)
   coenzyme A(4-) + tetracosapentaenoyl carnitine -> (R)-carnitine + (6Z,9Z,12Z,15Z,18Z)-tetracosapentaenoyl-CoA(4-)  (mitochondrion)
   Genes: HGNC:2330

489. Octanoyl-CoA:L-carnitine O-octanoyltransferase EC:2.3.1.137 (r0636)
   O-octanoyl-L-carnitine + coenzyme A(4-) -> (R)-carnitine + octanoyl-CoA(4-)  (mitochondrion)

490. fatty acid beta oxidation(C9br-->C7br)m (FAOXC9BRC7BRm)
   coenzyme A(4-) + 4,8 dimethylnonanoyl-CoA + FAD + H2O + NAD(1-) -> acetyl-CoA(4-) + 2,6-dimethylheptanoyl-CoA(4-) + FADH2(2-) + H+ + NADH(2-)  (mitochondrion)
   Note: NOTES: First cycle of mitochondrial beta oxidation. The mitochondrial acylcoA dehydrogenases cannot act on branched chain fatty acids so no GPR association could be found for this reaction. Recon 1 mentions ACADM gene with this reaction. In Recon 1, the neutral formula for dmnoncoa should be corrected to C32H56N7O17P3S (HMDB11604) and charged formula to C32H52N7O17P3S with -4 as the charge. Therefore the reaction appears unbalanced here.

491. RE3120 (RE3120C)
   H+ + malonyl-CoA(5-) + (5Z,8Z,11Z,14Z,17Z)-icosapentaenoyl-CoA(4-) -> 3-oxo-docosa-7,10,13,16,19-all-cis-pentaenoyl-CoA + CO2 + coenzyme A(4-)  (cytoplasm)
   Genes: HGNC:14415 or HGNC:14416 or HGNC:15829 or HGNC:21308

492. RE3110 (RE3110C)
   H+ + malonyl-CoA(5-) + (6Z,9Z,12Z,15Z)-octadecatetraenoyl-CoA(4-) -> 3-keto-eicosa-8,11,14,17-all-cis-tetraenoyl-CoA + CO2 + coenzyme A(4-)  (cytoplasm)
   Genes: HGNC:14415 or HGNC:14416 or HGNC:15829 or HGNC:21308

493. RE3103 (RE3103C)
   H+ + gamma-linolenoyl-CoA(4-) + malonyl-CoA(5-) -> 3-oxo-dihomo-gama-linolenoyl-CoA + CO2 + coenzyme A(4-)  (cytoplasm)
   Genes: HGNC:14415 or HGNC:14416 or HGNC:15829 or HGNC:21308

494. RE3161 (RE3161C)
   H+ + linoleoyl-CoA + malonyl-CoA(5-) -> 3-oxoeicosa-cis,cis-11,14-dienoyl-CoA + CO2 + coenzyme A(4-)  (cytoplasm)
   Genes: HGNC:14415 or HGNC:14416 or HGNC:15829 or HGNC:21308

495. fatty-acyl-ACP hydrolase (FA120ACPH), EC 3.1.2.14
   Dodecanoyl-[acyl-carrier protein] + H2O <-> acyl-carrier protein + dodecanoate + H+  (cytoplasm)
   Genes: HGNC:25625
   Note: NOTES: NCD rxn is now charge balanced - NCD

496. fatty-acyl-ACP hydrolase (FA140ACPH), EC 3.1.2.14
   H2O + myristoyl-[acyl-carrier protein] <-> acyl-carrier protein + H+ + myristate  (cytoplasm)
   Genes: HGNC:25625
   Note: NOTES: NCD rxn is now charge balanced - NCD

497. fatty-acyl-ACP hydrolase (FA141ACPH), EC 3.1.2.14
   H2O + trans-Tetradec-2-enoyl-[acp] <-> acyl-carrier protein + H+ + myristoleic acid  (cytoplasm)
   Genes: HGNC:25625

498. fatty-acyl-ACP hydrolase (FA160ACPH), EC 3.1.2.14
   H2O + palmitoyl-[acyl-carrier protein] <-> acyl-carrier protein + H+ + palmitate  (cytoplasm)
   Genes: HGNC:25625 or HGNC:3594

499. fatty-acyl-ACP hydrolase (FA161ACPH), EC 3.1.2.14
   H2O + trans-Hexadec-2-enoyl-[acp] <-> acyl-carrier protein + H+ + palmitoleate  (cytoplasm)
   Genes: HGNC:25625

500. fatty-acyl-ACP hydrolase (FA180ACPH), EC 3.1.2.14
   H2O + Octadecanoyl-[acyl-carrier protein] <-> acyl-carrier protein + H+ + stearate  (cytoplasm)
   Genes: HGNC:25625

501. fatty-acyl-ACP hydrolase (FA181ACPH), EC 3.1.2.14
   H2O + cis-vaccenoyl-[acyl-carrier protein] <-> acyl-carrier protein + H+ + oleate  (cytoplasm)
   Genes: HGNC:25625

502. fatty-acyl-ACP hydrolase (FA1821ACPH), EC 3.1.2.14
   H2O + linoleic acid ACP (all cis) <-> acyl-carrier protein + H+ + linoleate  (cytoplasm)

503. fatty-acyl-ACP hydrolase (FA1822ACPH), EC 3.1.2.14
   H2O + linoelaidic acid ACP (all trans) <-> acyl-carrier protein + H+ + linoelaidic acid (all trans C18:2)  (cytoplasm)

504. fatty-acyl-ACP hydrolase (FA182ACPH), EC 3.1.2.14
   H2O + octadec-9-ynoyl-[acyl-carrier protein] <-> acyl-carrier protein + H+ + octadecadienoate  (cytoplasm)
   Genes: HGNC:25625

505. formyl coa hydrolase (FCOAH), EC 3.1.2.10
   formyl-CoA(4-) + H2O -> coenzyme A(4-) + formate + H+  (cytoplasm)
   Note: NOTES: Note - formcoa formula is uncharged - the correct is FACOAH2 w/ forcoa NJ

506. formate dehydrogenase (FDH), EC 1.2.1.2
   formate + NAD(1-) -> CO2 + NADH(2-)  (cytoplasm)
   Genes: HGNC:3978

507. Lecithin-cholesterol acyltransferase (LCAT1e), EC 2.3.1.43
   cholesterol + phosphatidylcholine -> 1-lysophosphatidylcholine + cholesterol ester  (extracellular space)
   Genes: HGNC:6522

508. lipase, extracellular (LPS2e), EC 3.1.1.3
   diglyceride + H2O -> fatty acid anion + H+ + monoglyceride  (extracellular space)
   Genes: HGNC:6619
   Note: NOTES: carbonyl and extra H accounted for in R group NJ

509. lipase, extracellular (LPS3e), EC 3.1.1.23
   H2O + monoglyceride -> fatty acid anion + glycerol + H+  (extracellular space)
   Genes: HGNC:6619

510. (5-Glutamyl)-peptide:amino-acid 5-glutamyltransferase Arachidonic acid metabolism EC:2.3.2.2 (r0641)
   H2O + leukotriene C4(2-) <-> L-glutamate(1-) + leukotriene D4  (cytoplasm)
   Genes: HGNC:4250 or HGNC:4251 or HGNC:4260 or HGNC:26891 or HGNC:4259 or HGNC:16437 or HGNC:18596 or HGNC:33426

511. RE2624 (RE2624M), EC 5.1.99.4
   3alpha,7alpha,12alpha-trihydroxy-5beta-cholestan-26-oyl-CoA <-> (25R)-3alpha,7alpha,12alpha-trihydroxy-5beta-cholestan-26-oyl-CoA(4-) + 4 H+  (mitochondrion)
   Genes: HGNC:451

512. RE2624 (RE2624X), EC 5.1.99.4
   3alpha,7alpha,12alpha-trihydroxy-5beta-cholestan-26-oyl-CoA <-> (25R)-3alpha,7alpha,12alpha-trihydroxy-5beta-cholestan-26-oyl-CoA(4-) + 4 H+  (peroxisome)
   Genes: HGNC:451

513. RE2921 (RE2921M), EC 4.2.1.17
   trans,cis-dodeca-2,5-dienoyl-CoA + H2O <-> 3(S)-3-hydroxydodecen-(5Z)-oyl-CoA  (mitochondrion)
   Genes: HGNC:3151 or HGNC:3247 or HGNC:4801 or HGNC:4803

514. RE2921 (RE2921X), EC 4.2.1.17
   trans,cis-dodeca-2,5-dienoyl-CoA + H2O <-> 3(S)-3-hydroxydodecen-(5Z)-oyl-CoA  (peroxisome)
   Genes: HGNC:3247

515. RE2910 (RE2910X), EC 1.1.1.35
   3(S)-3-hydroxydodecen-(5Z)-oyl-CoA + NAD(1-) <-> 3-oxolaur-cis-5-enoyl-CoA + H+ + NADH(2-)  (peroxisome)
   Genes: HGNC:3247 or HGNC:5213

516. RE0512 (RE0512X), EC 1.1.1.35
   (3S)-3-hydroxylinoleoyl-CoA + NAD(1-) <-> 3-oxolinoleoyl-CoA + H+ + NADH(2-)  (peroxisome)
   Genes: HGNC:3247 or HGNC:5213

517. RE1531 (RE1531X), EC 2.3.1.16
   3-oxolinoleoyl-CoA + coenzyme A(4-) <-> cis,cis-palmito-7,10-dienoyl-CoA + acetyl-CoA(4-)  (peroxisome)
   Genes: HGNC:82

518. RE1517 (RE1517X), EC 1.3.99.13
   cis,cis-palmito-7,10-dienoyl-CoA + FAD <-> trans,cis,cis-2,7,10-hexadecatrienoyl-CoA + FADH2(2-)  (peroxisome)

519. RE1522 (RE1522X), EC 4.2.1.17
   trans,cis,cis-2,7,10-hexadecatrienoyl-CoA + H2O <-> (3S)-3-hydroxy-cis,cis-palmito-7,10-dienoyl-CoA  (peroxisome)
   Genes: HGNC:3247

520. RE1525 (RE1525X), EC 1.1.1.35
   (3S)-3-hydroxy-cis,cis-palmito-7,10-dienoyl-CoA + NAD(1-) <-> 3-oxo-cis,cis-7,10-hexadecadienoyl-CoA + H+ + NADH(2-)  (peroxisome)
   Genes: HGNC:3247 or HGNC:5213

521. RE1532 (RE1532X), EC 2.3.1.16
   3-oxo-cis,cis-7,10-hexadecadienoyl-CoA + coenzyme A(4-) <-> cis,cis-myristo-5,8-dienoyl-CoA + acetyl-CoA(4-)  (peroxisome)
   Genes: HGNC:82

522. RE1518 (RE1518X), EC 1.3.99.13
   cis,cis-myristo-5,8-dienoyl-CoA + FAD <-> trans-2-cis,cis-5,8-tetradecatrienoyl-CoA + FADH2(2-)  (peroxisome)

523. RE1521 (RE1521X), EC 4.2.1.17
   trans-2-cis,cis-5,8-tetradecatrienoyl-CoA + H2O <-> 3(S)-hydroxy-5Z,8Z-tetradecadienoyl-CoA  (peroxisome)
   Genes: HGNC:3247

524. RE1526 (RE1526X), EC 1.1.1.35
   3(S)-hydroxy-5Z,8Z-tetradecadienoyl-CoA + NAD(1-) <-> 3-oxo-cis,cis-5,8-tetradecadienoyl-CoA + H+ + NADH(2-)  (peroxisome)
   Genes: HGNC:3247 or HGNC:5213

525. RE1533 (RE1533X), EC 2.3.1.16
   3-oxo-cis,cis-5,8-tetradecadienoyl-CoA + coenzyme A(4-) + 4 H+ <-> (3Z,6Z)-dodecadienoyl-CoA + acetyl-CoA(4-)  (peroxisome)
   Genes: HGNC:82

526. RE1573 (RE1573X), EC 5.3.3.8
   (3Z,6Z)-dodecadienoyl-CoA <-> (2-trans,6-cis)-dodeca-2,6-dienoyl-CoA  (peroxisome)
   Genes: HGNC:14601 or HGNC:5213

527. RE1520 (RE1520X), EC 4.2.1.17
   (2-trans,6-cis)-dodeca-2,6-dienoyl-CoA + H2O <-> (3S)-3-hydroxydodec-cis-6-enoyl-CoA + 4 H+  (peroxisome)
   Genes: HGNC:3247

528. RE1527 (RE1527X)
   (3S)-3-hydroxydodec-cis-6-enoyl-CoA + NAD(1-) <-> 3-oxolaur-6-cis-enoyl-CoA + H+ + NADH(2-)  (peroxisome)
   Genes: HGNC:3247 or HGNC:5213

529. RE1534 (RE1534X), EC 2.3.1.16
   3-oxolaur-6-cis-enoyl-CoA + coenzyme A(4-) + 4 H+ <-> acetyl-CoA(4-) + cis-dec-4-enoyl-CoA  (peroxisome)
   Genes: HGNC:82

530. carnitine O-acetyltransferase, reverse direction, peroxisomal (CSNATp), EC 2.3.1.7
   acetyl-CoA(4-) + (R)-carnitine <-> O-acetyl-L-carnitine + coenzyme A(4-)  (peroxisome)
   Genes: HGNC:2342

531. acetyl-CoA C-acetyltransferase (octanoyl-CoA), peroxisomal (ACACT4p), EC 2.3.1.16
   3-oxodecanoyl-CoA + coenzyme A(4-) -> acetyl-CoA(4-) + octanoyl-CoA(4-)  (peroxisome)
   Genes: HGNC:82

532. RE2916 (RE2916X), EC 2.3.1.16
   3-oxopalmitoleoyl-CoA + coenzyme A(4-) <-> cis-myrist-7-enoyl-CoA + acetyl-CoA(4-)  (peroxisome)
   Genes: HGNC:82

533. RE2914 (RE2914X), EC 1.3.99.3
   cis-myrist-7-enoyl-CoA + FAD <-> trans,cis-myristo-2,7-dienoyl-CoA + FADH2(2-)  (peroxisome)
   Genes: HGNC:119 or HGNC:121

534. RE2920 (RE2920X), EC 4.2.1.17
   trans,cis-myristo-2,7-dienoyl-CoA + H2O <-> cis-(3S)-hydroxytetradec-7-enoyl-CoA  (peroxisome)
   Genes: HGNC:3247

535. RE2909 (RE2909X), EC 1.1.1.35
   cis-(3S)-hydroxytetradec-7-enoyl-CoA + NAD(1-) <-> 3-oxomyrist-7-enoyl-CoA + H+ + NADH(2-)  (peroxisome)
   Genes: HGNC:3247 or HGNC:5213

536. RE2917 (RE2917X), EC 2.3.1.16
   3-oxomyrist-7-enoyl-CoA + coenzyme A(4-) <-> cis-laur-5-enoyl-CoA + acetyl-CoA(4-)  (peroxisome)
   Genes: HGNC:82

537. RE2915 (RE2915X), EC 1.3.99.3
   trans,cis-dodeca-2,5-dienoyl-CoA + FADH2(2-) <-> cis-laur-5-enoyl-CoA + FAD  (peroxisome)
   Genes: HGNC:119 or HGNC:121

538. RE2988 (RE2988X), EC 2.3.1.16
   3-oxo-dihomo-gama-linolenoyl-CoA + coenzyme A(4-) <-> acetyl-CoA(4-) + gamma-linolenoyl-CoA(4-)  (peroxisome)
   Genes: HGNC:82

539. RE2989 (RE2989X), EC 2.3.1.16
   3-oxo-6Z,9Z,12Z-octadecatrienoyl-CoA + coenzyme A(4-) <-> 4Z,7Z,10Z-hexadecatrienoyl-CoA + acetyl-CoA(4-)  (peroxisome)
   Genes: HGNC:82

540. RE2994 (RE2994X), EC 1.3.3.6
   4Z,7Z,10Z-hexadecatrienoyl-CoA + dioxygen -> 2E,4Z,7Z,10Z-hexadecatetraenoyl-CoA + hydrogen peroxide  (peroxisome)
   Genes: HGNC:119 or HGNC:120 or HGNC:121

541. RE2993 (RE2993X), EC 1.3.1.34
   2E,4Z,7Z,10Z-hexadecatetraenoyl-CoA + H+ + NADPH(4-) <-> 3Z,7Z,10Z-hexadecatrienoyl-CoA + NADP(3-)  (peroxisome)
   Genes: HGNC:2754

542. RE2992 (RE2992X), EC 5.3.3.8
   3Z,7Z,10Z-hexadecatrienoyl-CoA <-> trans,cis,cis-2,7,10-hexadecatrienoyl-CoA  (peroxisome)
   Genes: HGNC:14601 or HGNC:3247

543. RE2996 (RE2996X), EC 1.3.1.34
   2-trans-cis,cis,cis,cis-4,8,11,14-eicosapentaenoyl-CoA + H+ + NADPH(4-) <-> trans-3-cis-8,11,14-eicosatetraenoyl-CoA + NADP(3-)  (peroxisome)
   Genes: HGNC:2754

544. RE3002 (RE3002X), EC 5.3.3.8
   trans-2-cis,cis,cis-8,11,14-eicosatetraenoyl-CoA <-> trans-3-cis-8,11,14-eicosatetraenoyl-CoA  (peroxisome)
   Genes: HGNC:14601 or HGNC:3247

545. fatty acid alpha oxidation(2-Hydroxyphytanoyl-CoA)(nadp)x (FAOXC15NADPx)
   H2O + NADP(3-) + 2-hydroxyphytanoyl-CoA(4-) -> formyl-CoA(4-) + 2 H+ + NADPH(4-) + pristanic acid  (peroxisome)
   Genes: HGNC:17856 and HGNC:403
   Evidence: PMID 11356164
   Note: NOTES: PMID: 11356164-alpha oxidation of phytanic acid in peroxisome.pristanic acid is then activated and undergoes two cycles of beta oxidation to produce 3 acetyl coA,3 propionyl coA and dimethyl nonoyl coA. This reaction can use either nadp/nad. One molecule of water at the reactant side and one proton to the product side have been added for elemental balancing.

546. RE3072 (RE3072X)
   2-hydroxyphytanoyl-CoA <-> formyl-CoA(4-) + 4 H+ + Pristanal c  (peroxisome)
   Genes: HGNC:17856

547. RE3073 (RE3073X), EC 1.2.1.48
   H2O + NAD(1-) + Pristanal c <-> (2R,6S,10S)-pristanate + 2 H+ + NADH(2-)  (peroxisome)

548. RE3074 (RE3074X), EC 6.2.1.3
   (2R,6S,10S)-pristanate + ATP(4-) + coenzyme A(4-) <-> (2S)-pristanoyl-CoA + AMP(2-) + diphosphate(3-)  (peroxisome)
   Genes: HGNC:10996 or HGNC:16496 or HGNC:16526 or HGNC:3569 or HGNC:3570 or HGNC:3571
   Note: NOTES: IT - fixed proton

549. RE2759 (RE2759X), EC 5.1.99.4
   (2S)-pristanoyl-CoA <-> (2R)-pristanoyl-CoA  (peroxisome)
   Genes: HGNC:451

550. RE3079 (RE3079X)
   (2R,6S,10S)-pristanate + ATP(4-) + coenzyme A(4-) <-> (2R)-pristanoyl-CoA + AMP(2-) + diphosphate(3-)  (peroxisome)
   Genes: HGNC:10996
   Note: NOTES: IT - fixed proton

551. RE1514 (RE1514X), EC 6.2.1.3
   ATP(4-) + coenzyme A(4-) + linoleate <-> AMP(2-) + linoleoyl-CoA + diphosphate(3-)  (peroxisome)
   Genes: HGNC:10996 or HGNC:16496 or HGNC:16526 or HGNC:3569 or HGNC:3570 or HGNC:3571

552. RE2912 (RE2912X), EC 6.2.1.3
   ATP(4-) + coenzyme A(4-) + palmitoleate <-> palmitoleoyl-CoA(4-) + AMP(2-) + diphosphate(3-)  (peroxisome)
   Genes: HGNC:10996 or HGNC:16496 or HGNC:16526 or HGNC:3569 or HGNC:3570 or HGNC:3571

553. RE2913 (RE2913X), EC 1.3.99.3
   palmitoleoyl-CoA(4-) + FAD <-> trans,cis-hexadeca-2,9-dienoyl-CoA + FADH2(2-)  (peroxisome)
   Genes: HGNC:119 or HGNC:121

554. RE2919 (RE2919X), EC 4.2.1.17
   trans,cis-hexadeca-2,9-dienoyl-CoA + H2O <-> (S)-3-hydroxypalmitoleoyl-CoA  (peroxisome)
   Genes: HGNC:3247

555. RE2908 (RE2908X), EC 1.1.1.35
   (S)-3-hydroxypalmitoleoyl-CoA + NAD(1-) <-> 3-oxopalmitoleoyl-CoA + H+ + NADH(2-)  (peroxisome)
   Genes: HGNC:3247 or HGNC:5213

556. RE2987 (RE2987X), EC 1.1.1.35
   3(S)-hydroxy-dihomo-gama-linolenoyl-CoA + NAD(1-) <-> 3-oxo-dihomo-gama-linolenoyl-CoA + H+ + NADH(2-)  (peroxisome)
   Genes: HGNC:3247 or HGNC:5213

557. RE2991 (RE2991X), EC 1.1.1.35
   3(S)-hydroxy-6Z,9Z,12Z-octadecatrienoyl-CoA + NAD(1-) <-> 3-oxo-6Z,9Z,12Z-octadecatrienoyl-CoA + H+ + NADH(2-)  (peroxisome)
   Genes: HGNC:3247 or HGNC:5213

558. RE3076 (RE3076X), EC 1.2.1.48
   H2O + NAD(1-) + Pristanal c <-> 2 H+ + NADH(2-) + pristanic acid  (peroxisome)

559. RE3082 (RE3082X), EC 1.1.1.35
   3(R)-hydroxy-pristanoyl-CoA + NAD(1-) <-> 3-oxopristanoyl-CoA(4-) + H+ + NADH(2-)  (peroxisome)
   Genes: HGNC:3247 or HGNC:5213

560. RE3088 (RE3088X), EC 1.1.1.35
   3(R)-hydroxy-(4R,8R,12R)-trimethyl-tridecanoyl-CoA + NAD(1-) <-> 3-oxo-(4R,8R,12R)-trimethyl-tridecanoyl-CoA + H+ + NADH(2-)  (peroxisome)
   Genes: HGNC:3247 or HGNC:5213

561. RE3097 (RE3097X), EC 2.3.1.16
   3-oxo-(4R,8R,12R)-trimethyl-tridecanoyl-CoA + coenzyme A(4-) <-> (2R,6R,10R)-trimethyl-hendecanoyl-CoA + acetyl-CoA(4-)  (peroxisome)
   Genes: HGNC:82

562. RE3083 (RE3083X), EC 5.1.99.4
   (2S,6R,10R)-trimethyl-hendecanoyl-CoA <-> (2R,6R,10R)-trimethyl-hendecanoyl-CoA  (peroxisome)
   Genes: HGNC:451

563. RE3139 (RE3139X), EC 2.3.1.16
   3-oxo-all-cis-6,9,12,15,18,21-tetracosahexaenoyl-CoA + coenzyme A(4-) <-> acetyl-CoA(4-) + docosahexaenoyl-CoA(4-)  (peroxisome)
   Genes: HGNC:82

564. RE3158 (RE3158X), EC 2.3.1.16
   3-oxo-all-cis-6,9,12,15,18-tetracosapentaenoyl-CoA + coenzyme A(4-) <-> Adrenoyl-CoA + acetyl-CoA(4-)  (peroxisome)
   Genes: HGNC:82

565. Beta oxidation of long chain fatty acid (FAOXC226205x), EC 4.2.1.74
   docosahexaenoyl-CoA(4-) + coenzyme A(4-) + FAD + H2O + NAD(1-) + NADPH(4-) -> acetyl-CoA(4-) + FADH2(2-) + NADH(2-) + NADP(3-) + (5Z,8Z,11Z,14Z,17Z)-icosapentaenoyl-CoA(4-)  (peroxisome)
   Genes: (HGNC:10606 and HGNC:119 and HGNC:2754 and (HGNC:3247 or HGNC:5213)) or (HGNC:119 and HGNC:2754 and (HGNC:3247 or HGNC:5213) and HGNC:82)
   Note: NOTES: _1 round of beta-oxidation, loses degree of desat, so no fad - in peroxisome, no fad, 1ste set of beta-ox is by acyl-coa oxidase (passes electrons directly to o2 -> h2o2) peroxisomal (very long chain FA) c22:6,n-3 -> c20:5, n-3 4 step FAO lumped also includes EC 1.1.1.35, 1.1.1.211, 1.3.3.6, 4.2.1.17, 4.2.1.74 NJ

566. RE1516 (RE1516X), EC 1.3.99.13
   FAD + linoleoyl-CoA <-> trans,cis,cis-2,9,12-octadecatrienoyl-CoA + FADH2(2-)  (peroxisome)

567. RE1523 (RE1523X), EC 4.2.1.17
   trans,cis,cis-2,9,12-octadecatrienoyl-CoA + H2O <-> (3S)-3-hydroxylinoleoyl-CoA  (peroxisome)
   Genes: HGNC:3247

568. RE3093 (RE3093X), EC 1.1.1.35
   3(R)-hydroxy-(2S,6R,10)-trimethyl-hendecanoyl-CoA + NAD(1-) <-> 3-oxo-(2S,6R,10R)-trimethyl-hendecanoyl-CoA + H+ + NADH(2-)  (peroxisome)
   Genes: HGNC:3247 or HGNC:5213

569. RE3090 (RE3090X), EC 2.3.1.154
   3-oxo-(2S,6R,10R)-trimethyl-hendecanoyl-CoA + coenzyme A(4-) <-> 4(R),8-dimethyl-nonanoyl-CoA + propionyl-CoA(4-)  (peroxisome)
   Genes: HGNC:82

570. carnitine O-aceyltransferase, peroxisomal (CSNAT3x), EC 2.3.1.7
   (R)-carnitine + propionyl-CoA(4-) <-> coenzyme A(4-) + O-propanoylcarnitine  (peroxisome)
   Genes: HGNC:2342

571. acetyl-CoA C-acyltransferase (decanoyl-CoA), peroxisomal (ACACT5p), EC 2.3.1.16
   3-oxolauroyl-CoA + coenzyme A(4-) -> acetyl-CoA(4-) + decanoyl-CoA(4-)  (peroxisome)
   Genes: HGNC:82

572. EC:1.3.3.6 (r1445)
   decanoyl-CoA(4-) + dioxygen -> trans-dec-2-enoyl-CoA(4-) + hydrogen peroxide  (peroxisome)
   Genes: HGNC:119 or HGNC:121

573. (S)-Hydroxydecanoyl-CoA hydro-lyase Fatty acid elongation in mitochondria / Fatty acid metabolism EC:4.2.1.17 (r0729)
   trans-dec-2-enoyl-CoA(4-) + H2O -> (S)-3-hydroxydecanoyl-CoA(4-)  (peroxisome)
   Genes: HGNC:3151 and HGNC:3247 and HGNC:4801

574. (S)-Hydroxydecanoyl-CoA:NAD+ oxidoreductase Fatty acid elongation in mitochondria / Fatty acid metabolism EC:1.1.1.211 EC:1.1.1.35 (r0727)
   (S)-3-hydroxydecanoyl-CoA(4-) + NAD(1-) -> 3-oxodecanoyl-CoA + H+ + NADH(2-)  (peroxisome)
   Genes: HGNC:3247 and HGNC:4799 and HGNC:4801

575. RE3141 (RE3141X), EC 1.1.1.35
   (3S)-hydroxy-tetracosa-6,9,12,15,18,21-all-cis-hexaenoyl-CoA + NAD(1-) <-> 3-oxo-all-cis-6,9,12,15,18,21-tetracosahexaenoyl-CoA + H+ + NADH(2-)  (peroxisome)
   Genes: HGNC:3247 or HGNC:5213